One subsystem of 1496.3079.PATRIC.KEGGprot.bhi (csbl/cdifficile_diet_interactions), a genome-scale metabolic model of an organism or community that the file does not name: 14 reactions and 13 genes.
The model file names no subsystems; reactions are grouped by the subsystem or pathway that their identifiers have in BiGG, VMH, KEGG or MetaCyc, so a group may be only a fragment of its pathway.
Identifiers like cdc:CD196_3256 are KEGG genes, often of other species, which seem to stand in for this genome's matching genes.

1. CoA:apo-[acyl-carrier-protein] pantetheinephosphotransferase, EC 2.7.8.-, 2.7.8.7
   apo-ACP + CoA ⇌ Adenosine 3-5-bisphosphate + ACP  (cytosol)
   Genes: cdc:CD196_3256 or ahg:AHOG_18560

2. ATP:pantothenate 4'-phosphotransferase, EC 2.7.1.33, 2.7.1.34
   Pantetheine + ATP ⇌ Phosphopantetheine + ADP + H+  (cytosol)
   Genes: cdc:CD196_3346

3. Pantetheine-Phosphate Adenylyltransferase, EC 2.7.7.3
   Phosphopantetheine + ATP → Dephospho-CoA + PPi  (cytosol)
   Genes: cdf:CD630_25580

4. Dephospho-Coa Kinase, EC 2.7.1.24
   ATP + Dephospho-CoA → ADP + CoA + H+  (cytosol)
   Genes: svi:Svir_25920 or cdf:CD630_11290

5. ATP:pantothenate 4'-phosphotransferase, EC 2.7.1.33
   N-Pantothenoylcysteine + ATP ⇌ ADP + H+ + (R)-4'-Phosphopantothenoyl-L-cysteine  (cytosol)
   Genes: cdc:CD196_3346

6. N-[(R)-4'-Phosphopantothenoyl]-L-cysteine carboxy-lyase, EC 4.1.1.36
   (R)-4'-Phosphopantothenoyl-L-cysteine + H+ → CO2 + Phosphopantetheine  (cytosol)
   Genes: gac:GACE_1883 or cdf:CD630_25870

7. (R)-Pantoate:NADP+ 2-oxidoreductase, EC 1.1.1.169
   Pantoate + NADP ⇌ NADPH + H+ + 2-Dehydropantoate  (cytosol)
   Genes: cdf:CD630_01880

8. 3-CH3-2-OXOBUTANOATE-OH-CH3-XFER-RXN, EC 2.1.2.11
   H2O + 3-Methyl-2-oxobutanoate + 5-10-Methylenetetrahydrofolate ⇌ 2-Dehydropantoate + Tetrahydrofolate  (cytosol)
   Genes: cdf:CD630_15130

9. Acetolactate Synthase, EC 2.2.1.6
   2 Pyruvate + H+ → CO2 + ALCTT  (cytosol)
   Genes: cdf:CD630_15660

10. 2,3-Dihydroxy-3-Methylbutanoate:Nadp+ Oxidoreductase (Isomerizing), EC 1.1.1.86
   ALCTT + NADPH + H+ ⇌ 2,3-Dihydroxy-isovalerate + NADP  (cytosol)
   Genes: cdc:CD196_1436

11. 2,3-Dihydroxy-3-methylbutanoate hydro-lyase, EC 4.2.1.9
   2,3-Dihydroxy-isovalerate → H2O + 3-Methyl-2-oxobutanoate  (cytosol)
   Genes: cdf:CD630_20140

12. ATP:pantothenate 4-phosphotransferase
   PAN [extracellular] + H2O [cytosol] + ATP [cytosol] → ADP [cytosol] + Phosphate [cytosol] + H+ [cytosol] + PAN [cytosol]

13. ATP:pantothenate 4'-phosphotransferase, EC 2.7.1.33
   PAN + ATP ⇌ ADP + H+ + 4-phosphopantothenate  (cytosol)
   Genes: cdc:CD196_3346

14. (R)-4'-Phosphopantothenate:L-Cysteine Ligase, EC 6.3.2.5
   4-phosphopantothenate + CTP + L-Cysteine → PPi + CMP + 2 H+ + (R)-4'-Phosphopantothenoyl-L-cysteine  (cytosol)
   Genes: gac:GACE_1883 or cdf:CD630_25870

Genes: cdc:CD196_3256, ahg:AHOG_18560, cdf:CD630_25580, gac:GACE_1883, cdf:CD630_25870, svi:Svir_25920, cdf:CD630_11290, cdc:CD196_3346, cdf:CD630_15130, cdc:CD196_1436, cdf:CD630_20140, cdf:CD630_01880, cdf:CD630_15660

Subsystem: Pantothenate and CoA biosynthesis